Transport, Inner Membrane in an organism or community that the file does not name
Subsystem of gapfilled (petemeng/metagenomics-best-practices), a genome-scale metabolic model of an organism or community that the file does not name. It holds 37 reactions and 10 genes.
The model file names no subsystems; reactions are grouped by the subsystem or pathway that their identifiers have in BiGG, VMH, KEGG or MetaCyc, so a group may be only a fragment of its pathway.

1. 1,2 diacylglycerol transport via flipping (periplasm to cytoplasm, n-C16:1) (12DGR161tipp)
   1,2-Diacyl-sn-glycerol (dihexadec-9-enoyl, n-C16:1) [periplasm] -> 1,2-Diacyl-sn-glycerol (dihexadec-9-enoyl, n-C16:1) [cytosol]

2. 2-Acyl-sn-glycero-3-phosphoglycerol (n-C16:0) transporter via facilitated diffusion (periplasm) (2AGPG160tipp)
   2-Acyl-sn-glycero-3-phosphoglycerol (n-C16:0) [periplasm] -> 2-Acyl-sn-glycero-3-phosphoglycerol (n-C16:0) [cytosol]

3. H+/Isovalerate symport (periplasm) (3MBt2pp)
   3-Methylbutanoic acid [periplasm] + H+ [periplasm] -> 3-Methylbutanoic acid [cytosol] + H+ [cytosol]
   Genes: SGB_008__k141_3924_1

4. Na+/Isovalerate symport (periplasm) (3MBt4pp)
   3-Methylbutanoic acid [periplasm] + Sodium [periplasm] -> 3-Methylbutanoic acid [cytosol] + Sodium [cytosol]
   Genes: SGB_008__k141_3924_1

5. Acetaldehyde reversible transport (periplasm) (ACALDtpp)
   Acetaldehyde [periplasm] <-> Acetaldehyde [cytosol]
   Genes: none (spontaneous)

6. Acetate reversible transport via proton symport (periplasm) (ACt2rpp)
   Acetate [periplasm] + H+ [periplasm] -> Acetate [cytosol] + H+ [cytosol]
   Genes: SGB_008__k141_3924_1

7. Na+/Acetate symport (periplasm) (ACt4pp)
   Acetate [periplasm] + Sodium [periplasm] -> Acetate [cytosol] + Sodium [cytosol]
   Genes: SGB_008__k141_3924_1

8. Butyrate transport via proton symport, reversible (periplasm) (BUTt2rpp)
   Butyrate (n-C4:0) [periplasm] + H+ [periplasm] -> Butyrate (n-C4:0) [cytosol] + H+ [cytosol]
   Genes: SGB_008__k141_3924_1

9. Butyrate transport via sodium symport (periplasm) (BUTt4pp)
   Butyrate (n-C4:0) [periplasm] + Sodium [periplasm] -> Butyrate (n-C4:0) [cytosol] + Sodium [cytosol]
   Genes: SGB_008__k141_3924_1

10. CO2 transporter via diffusion (periplasm) (CO2tpp)
   CO2 [periplasm] <-> CO2 [cytosol]
   Genes: none (spontaneous)

11. Co transport via diffusion (periplasm to cytosol) (Cotpp)
   Carbon monoxide [periplasm] <-> Carbon monoxide [cytosol]
   Genes: none (spontaneous)

12. Formaldehyde transport via diffusion (periplasm) (FALDtpp)
   Formaldehyde [periplasm] <-> Formaldehyde [cytosol]
   Genes: none (spontaneous)

13. Glycolate transport via sodium symport (periplasm) (GLYCLTt4pp)
   Glycolate [periplasm] + Sodium [periplasm] -> Glycolate [cytosol] + Sodium [cytosol]
   Genes: SGB_008__k141_3924_1

14. Glycerol transport via channel (periplasm) (GLYCtpp)
   Glycerol [cytosol] <-> Glycerol [periplasm]
   Genes: none (spontaneous)

15. Glycine transport via facillitated diffusion (GLYtpp)
   Glycine [cytosol] <-> Glycine [periplasm]

16. H2O transport via diffusion (periplasm) (H2Otpp)
   H2O [periplasm] <-> H2O [cytosol]
   Genes: none (spontaneous)

17. H2s transport (periplasm) (H2St1pp)
   Hydrogen sulfide [cytosol] -> Hydrogen sulfide [periplasm]
   Genes: none (spontaneous)

18. Hydrogen transport diffusion (periplasm) (H2tpp)
   Hydrogen [periplasm] <-> Hydrogen [cytosol]
   Genes: none (spontaneous)

19. L-histidine transport via ABC system (periplasm) (HISabcpp), EC 3.6.3.21
   ATP [cytosol] + H2O [cytosol] + L-Histidine [periplasm] -> ADP [cytosol] + H+ [cytosol] + L-Histidine [cytosol] + Phosphate [cytosol]
   Genes: SGB_008__k141_48907_1 and SGB_008__k141_48907_2 and SGB_008__k141_48907_3 and SGB_008__k141_48907_4

20. L-leucine transport via ABC system (periplasm) (LEUabcpp)
   ATP [cytosol] + H2O [cytosol] + L-Leucine [periplasm] -> ADP [cytosol] + H+ [cytosol] + L-Leucine [cytosol] + Phosphate [cytosol]
   Genes: SGB_008__k141_48907_1 or SGB_008__k141_48907_2 or (SGB_008__k141_48907_1 and SGB_008__k141_48907_2 and SGB_008__k141_48907_3 and SGB_008__k141_48907_4)

21. Methanol reversible transport via diffusion (periplasm) (MEOHtrpp)
   Methanol [periplasm] <-> Methanol [cytosol]
   Genes: none (spontaneous)

22. Ammonium transport out via K+ antiport (periplasm) (NH4t4pp)
   Potassium [cytosol] + Ammonium [periplasm] -> Potassium [periplasm] + Ammonium [cytosol]
   Genes: SGB_008__k141_40050_1

23. Phosphatidate transport via ABC system (n-C16:1, periplasm) (PA161abcpp)
   ATP [cytosol] + H2O [cytosol] + 1,2-dihexadec-9-enoyl-sn-glycerol 3-phosphate [cytosol] -> ADP [cytosol] + H+ [cytosol] + 1,2-dihexadec-9-enoyl-sn-glycerol 3-phosphate [periplasm] + Phosphate [cytosol]
   Genes: SGB_008__k141_12788_1

24. Phenylacetic acid transport via sodium symport MSF (PACt3)
   Sodium [periplasm] + Phenylacetic acid [periplasm] <-> Sodium [cytosol] + Phenylacetic acid [cytosol]
   Genes: SGB_008__k141_3924_1

25. Phosphatidylglycerol transport via ABC system (n-C16:1, periplasm) (PG161abcpp)
   ATP [cytosol] + H2O [cytosol] + Phosphatidylglycerol (dihexadec-9-enoyl, n-C16:1) [cytosol] -> ADP [cytosol] + H+ [cytosol] + Phosphatidylglycerol (dihexadec-9-enoyl, n-C16:1) [periplasm] + Phosphate [cytosol]
   Genes: SGB_008__k141_12788_1

26. Phosphatidylglycerophosphate transport via ABC system (n-C16:0, periplasm) (PGP160abcpp)
   ATP [cytosol] + H2O [cytosol] + Phosphatidylglycerophosphate (dihexadecanoyl, n-C16:0) [cytosol] -> ADP [cytosol] + H+ [cytosol] + Phosphatidylglycerophosphate (dihexadecanoyl, n-C16:0) [periplasm] + Phosphate [cytosol]
   Genes: SGB_008__k141_12788_1

27. Phosphatidylglycerophosphate transport via ABC system (n-C16:1, periplasm) (PGP161abcpp)
   ATP [cytosol] + H2O [cytosol] + Phosphatidylglycerophosphate (dihexadec-9-enoyl, n-C16:1) [cytosol] -> ADP [cytosol] + H+ [cytosol] + Phosphatidylglycerophosphate (dihexadec-9-enoyl, n-C16:1) [periplasm] + Phosphate [cytosol]
   Genes: SGB_008__k141_12788_1

28. H+/Propionate symporter (periplasm) (PPAt2pp)
   H+ [periplasm] + Propionate (n-C3:0) [periplasm] -> H+ [cytosol] + Propionate (n-C3:0) [cytosol]
   Genes: SGB_008__k141_3924_1

29. Na+/Propionate symporter (periplasm) (PPAt4pp)
   Sodium [periplasm] + Propionate (n-C3:0) [periplasm] -> Sodium [cytosol] + Propionate (n-C3:0) [cytosol]
   Genes: SGB_008__k141_3924_1

30. L-Prolinylglycine (Pro-Gly) transport via ABC system (periplasm) (PROGLYabcpp)
   ATP [cytosol] + H2O [cytosol] + L-Prolinylglycine [periplasm] -> ADP [cytosol] + H+ [cytosol] + Phosphate [cytosol] + L-Prolinylglycine [cytosol]
   Genes: SGB_008__k141_23671_4 or SGB_008__k141_5657_3

31. L-proline transport via ABC system (periplasm) (PROabcpp)
   ATP [cytosol] + H2O [cytosol] + L-Proline [periplasm] -> ADP [cytosol] + H+ [cytosol] + Phosphate [cytosol] + L-Proline [cytosol]
   Genes: SGB_008__k141_48907_1 and SGB_008__k141_48907_2 and SGB_008__k141_48907_3 and SGB_008__k141_48907_4

32. Pyruvate reversible transport via proton symport (periplasm) (PYRt2rpp)
   H+ [periplasm] + Pyruvate [periplasm] -> H+ [cytosol] + Pyruvate [cytosol]
   Genes: SGB_008__k141_3924_1

33. Pyruvate transport via sodium symport (PYRt4pp)
   Sodium [periplasm] + Pyruvate [periplasm] -> Sodium [cytosol] + Pyruvate [cytosol]
   Genes: SGB_008__k141_3924_1

34. Sulfite transport via ABC system (periplasm) (SO3abcpp)
   ATP [cytosol] + H2O [cytosol] + Sulfite [periplasm] -> ADP [cytosol] + H+ [cytosol] + Phosphate [cytosol] + Sulfite [cytosol]
   Genes: SGB_008__k141_53913_1

35. Xanthine reversible transport (periplasm) (XANtpp)
   Xanthine [periplasm] <-> Xanthine [cytosol]

36. L-alanine transport via ABC system (periplasm) (ALAabcpp)
   L-Alanine [periplasm] + ATP [cytosol] + H2O [cytosol] -> ADP [cytosol] + L-Alanine [cytosol] + H+ [cytosol] + Phosphate [cytosol]
   Genes: SGB_008__k141_48907_1 or SGB_008__k141_48907_2 or (SGB_008__k141_48907_1 and SGB_008__k141_48907_2 and SGB_008__k141_48907_3 and SGB_008__k141_48907_4)

37. L-alanine export via facilited diffusion (ALAtpp)
   L-Alanine [cytosol] -> L-Alanine [periplasm]